One subsystem of AGORA2 Escherichia coli 83972, a genome-scale metabolic model of Escherichia coli 83972, version 2.01: 182 reactions and 4 genes.

1. 1-hydroxy S-ibuprofen beta-glucuronidase
   1-hydroxy S-ibuprofen-glucuronide + Water -> 1-hydroxy S-ibuprofen + D-glucuronate + proton  (cytosol)
   Genes: 525281.3.890_56.peg

2. 1-OH-midazolam-glucuronide beta-glucuronidase
   1-OH-midazolam-glucuronide + Water -> 1-OH-midazolam + D-glucuronate  (cytosol)
   Genes: 525281.3.890_56.peg

3. 2-hydroxy-atorvastatin-acyl-glucuronide beta-glucuronidase
   2-hydroxy-atorvastatin-acyl-glucuronide + Water -> 2-hydroxy-atorvastatin-acid / ortho-hydroxy-atorvastatin acid + D-glucuronate + proton  (cytosol)
   Genes: 525281.3.890_56.peg

4. 2-hydroxy-atorvastatin-lactone-glucuronide beta-glucuronidase
   2-hydroxy-atorvastatin-lactone-glucuronide + Water -> 2-hydroxy-atorvastatin-lactone / ortho-hydroxy-atorvastatin lactone + D-glucuronate  (cytosol)
   Genes: 525281.3.890_56.peg

5. 2-hydroxy-S-ibuprofen beta-glucuronidase
   2-hydroxy S-ibuprofen-glucuronide + Water -> 2-hydroxy-S-ibuprofen + D-glucuronate + proton  (cytosol)
   Genes: 525281.3.890_56.peg

6. 2-Hydroxy Carbamazepine Glucuronide beta-glucuronidase
   2-Hydroxy Carbamazepine Glucuronide + Water -> 2-Hydroxycarbamazepine + D-glucuronate  (cytosol)
   Genes: 525281.3.890_56.peg

7. 2-Hydroxymetronidazole Glucuronide beta-glucuronidase
   2-Hydroxymetronidazole Glucuronide + Water -> 2-Hydroxymetronidazole + D-glucuronate  (cytosol)
   Genes: 525281.3.890_56.peg

8. 3-hydroxy S-ibuprofen beta-glucuronidase
   3-hydroxy S-ibuprofen-glucuronide + Water -> 3-hydroxy S-ibuprofen + D-glucuronate + proton  (cytosol)
   Genes: 525281.3.890_56.peg

9. 3-Hydroxy Carbamazepine Glucuronide beta-glucuronidase
   3-Hydroxy Carbamazepine Glucuronide + Water -> 3-Hydroxycarbamazepine + D-glucuronate  (cytosol)
   Genes: 525281.3.890_56.peg

10. 3-Hydroxydesloratadine Glucuronide beta-glucuronidase
   3-Hydroxydesloratadine Glucuronide + Water -> 3-Hydroxydesloratadine + D-glucuronate  (cytosol)
   Genes: 525281.3.890_56.peg

11. 3-Hydroxy N-Desethylamiodarone Glucuronide (3-Hydroxy_MDEA_Glc) (M15) beta-glucuronidase
   3-Hydroxy N-Desethylamiodarone Glucuronide (3-Hydroxy_MDEA_Glc) (M15) + Water -> 3-Hydroxy N-Desethylamiodarone (3-Hydroxy_MDEA) (M8) + D-glucuronate  (cytosol)
   Genes: 525281.3.890_56.peg

12. 3-Hydroxymorphinan O-Glucuronide beta-glucuronidase
   3-Hydroxymorphinan O-Glucuronide + Water -> 3-Hydroxymorphinan + D-glucuronate  (cytosol)
   Genes: 525281.3.890_56.peg

13. 4-Dehydroxytempol 1-O-Glucuronide beta-glucuronidase
   4-Dehydroxytempol 1-O-Glucuronide + Water -> 4-Dehydroxytempol + D-glucuronate + proton  (cytosol)
   Genes: 525281.3.890_56.peg

14. 4-OH-midazolam-glucuronide beta-glucuronidase
   4-OH-midazolam-glucuronide + Water -> 4-OH-midazolam + D-glucuronate  (cytosol)
   Genes: 525281.3.890_56.peg

15. 4-Hydroxydiclofenac Glucuronide beta-glucuronidase
   4-Hydroxydiclofenac Glucuronide + Water -> 4-Hydroxydiclofenac + D-glucuronate + proton  (cytosol)
   Genes: 525281.3.890_56.peg

16. 4-Hydroxybenzyl Ketoprofen Glucuronide beta-glucuronidase
   4-Hydroxybenzyl Ketoprofen Glucuronide + Water -> 4-Hydroxybenzyl Ketoprofen + D-glucuronate + proton  (cytosol)
   Genes: 525281.3.890_56.peg

17. 4-Hydroxy Levamisole Glucuronide beta-glucuronidase
   4-Hydroxy Levamisole Glucuronide + Water -> 4-Hydroxy Levamisole (M1) + D-glucuronate  (cytosol)
   Genes: 525281.3.890_56.peg

18. 4-Hydroxymethamphetamine Glucuronide beta-glucuronidase
   4-Hydroxymethamphetamine Glucuronide + Water -> 4-Hydroxymethamphetamine + D-glucuronate + proton  (cytosol)
   Genes: 525281.3.890_56.peg

19. 4-Hydroxypropranolol Glucuronide beta-glucuronidase
   4-Hydroxypropranolol Glucuronide + Water -> 4-Hydroxypropanolol + D-glucuronate  (cytosol)
   Genes: 525281.3.890_56.peg

20. 4-Hydroxy Triazolam Glucuronide beta-glucuronidase
   4-Hydroxy Triazolam Glucuronide + Water -> 4-Hydroxytriazolam + D-glucuronate  (cytosol)
   Genes: 525281.3.890_56.peg

21. 4-Hydroxyvoriconazole Glucuronide beta-glucuronidase
   4-Hydroxyvoriconazole Glucuronide + Water -> 4-Hydroxyvoriconazole + D-glucuronate + proton  (cytosol)
   Genes: 525281.3.890_56.peg

22. Dihydrouracil Dehydrogenase (NADP) (5,6-dihydro-fluorouracil)
   5,6-Dihydro-5-fluorouracil + Nicotinamide adenine dinucleotide phosphate <-> 5-Fluorouracil + proton + Nicotinamide adenine dinucleotide phosphate - reduced  (cytosol)
   Genes: 525281.3.3949_36.peg

23. 5-hydroxy-fluvastatin-glucuronide beta-glucuronidase
   5-hydroxy-fluvastatin-glucuronide + Water -> 5-hydroxy-fluvastatin + D-glucuronate  (cytosol)
   Genes: 525281.3.890_56.peg

24. 5-Hydroxy-Sulfapyridine-O-Glucuronide beta-glucuronidase
   5-Hydroxy-Sulfapyridine-O-Glucuronide + Water -> 5-Hydroxy-Sulfapyridine + D-glucuronate + proton  (cytosol)
   Genes: 525281.3.890_56.peg

25. 6-beta-OH-gliclazide-glucuronide beta-glucuronidase
   6-beta-OH-gliclazide-glucuronide + Water -> 6-beta-OH-gliclazide + D-glucuronate  (cytosol)
   Genes: 525281.3.890_56.peg

26. 6-hydroxy-fluvastatin-glucuronide beta-glucuronidase
   6-hydroxy-fluvastatin-glucuronide + Water -> 6-hydroxy-fluvastatin + D-glucuronate  (cytosol)
   Genes: 525281.3.890_56.peg

27. 7-beta-OH-gliclazide beta-glucuronidase
   7-beta-OH-gliclazide-glucuronide + Water -> 7-beta-OH-gliclazide + D-glucuronate  (cytosol)
   Genes: 525281.3.890_56.peg

28. 7-hydroxy-Efavirenz Glucuronide beta-glucuronidase
   7-hydroxy-Efavirenz Glucuronide + Water -> 7-hydroxy-Efavirenz + D-glucuronate + proton  (cytosol)
   Genes: 525281.3.890_56.peg

29. 8 14-Dihydroxyefavirenz Glucuronide beta-glucuronidase
   8,14-Dihydroxyefavirenz Glucuronide + Water -> 8,14-Dihydroxyefavirenz + D-glucuronate + proton  (cytosol)
   Genes: 525281.3.890_56.peg

30. 8-hydroxy-Efavirenz Glucuronide beta-glucuronidase
   8-hydroxy-Efavirenz Glucuronide + Water -> 8-hydroxy-Efavirenz + D-glucuronate + proton  (cytosol)
   Genes: 525281.3.890_56.peg

31. 5-aminosalicylic acid acetylation
   5-Aminosalicylic Acid (Mesalamine) + Acetyl-CoA -> N-Acetyl-5-Aminosalicylic Acid + Coenzyme A  (cytosol)
   Genes: 525281.3.1054_48.peg

32. Acetaminophen glucuronide beta-glucuronidase
   Acetaminophen glucuronide + Water -> acetaminophen/ paracetamol + D-glucuronate  (cytosol)
   Genes: 525281.3.890_56.peg

33. Acetaminophen Glucuronide beta-glucuronidase
   Acetaminophen Glucuronide + Water -> acetaminophen/ paracetamol + D-glucuronate  (cytosol)
   Genes: 525281.3.890_56.peg

34. Acetyl 4-Aminobenzoylglycine Glucuronide beta-glucuronidase
   Acetyl 4-Aminobenzoylglycine Glucuronide + Water -> Acetyl 4-Aminobenzoylglycine + D-glucuronate  (cytosol)
   Genes: 525281.3.890_56.peg

35. Glycerone Phosphate Phosphohydrolase (Fostamatinib), periplasmatic
   O2 [periplasm] + R788 (Fostamatinib) [periplasm] -> Carbon dioxide [periplasm] + proton [cytosol] + hydrogenphosphate [cytosol] + R406 [periplasm]

36. 4-Hydroxyalprazolam Glucuronide beta-glucuronidase
   4-Hydroxyalprazolam Glucuronide + Water -> 4-Hydroxyalprazolam + D-glucuronate  (cytosol)
   Genes: 525281.3.890_56.peg

37. Alpha-Hydroxyalprazolam Glucuronide beta-glucuronidase
   Alpha-Hydroxyalprazolam Glucuronide + Water -> Alpha-Hydroxyalprazolam + D-glucuronate  (cytosol)
   Genes: 525281.3.890_56.peg

38. Desmethylalfentanil Glucuronide (AM14 Glucuronide) beta-glucuronidase
   Desmethylalfentanil Glucuronide (AM14 Glucuronide) + Water -> Desmethylalfentanil (AM14) + D-glucuronate + proton  (cytosol)
   Genes: 525281.3.890_56.peg

39. AM1c-glucuronide (cyclosporine) beta-glucuronidase
   AM1c-glucuronide (cyclosporine) + Water -> AM1c (cyclosporine) + D-glucuronate  (cytosol)
   Genes: 525281.3.890_56.peg

40. N-(4-Hydroxyphenyl)Propanamide Glucuronide (AM5 Glucuronide) beta-glucuronidase
   N-(4-Hydroxyphenyl)Propanamide Glucuronide (AM5 Glucuronide) + Water -> N-(4-Hydroxyphenyl)Propanamide (AM5) + D-glucuronate + proton  (cytosol)
   Genes: 525281.3.890_56.peg

41. Desmethylnoralfentanil Glucuronide (AM6 Glucuronide) beta-glucuronidase
   Desmethylnoralfentanil Glucuronide (AM6 Glucuronide) + Water -> Desmethylnoralfentanil (AM6) + D-glucuronate + proton  (cytosol)
   Genes: 525281.3.890_56.peg

42. Carboxylamiodarone Glucuronide (M19) beta-glucuronidase
   Carboxylamiodarone Glucuronide (M19) + Water -> Carboxylamiodarone (M12) + D-glucuronate + proton  (cytosol)
   Genes: 525281.3.890_56.peg

43. Amiodarone Glucuronide (M16) beta-glucuronidase
   Amiodarone Glucuronide (M16) + Water -> Amiodarone + D-glucuronate + proton  (cytosol)
   Genes: 525281.3.890_56.peg

44. Amantadine M6 Glucuronide beta-glucuronidase
   Amantadine M6 Glucuronide + Water -> Oxidation Product Of M3 M6 + D-glucuronate  (cytosol)
   Genes: 525281.3.890_56.peg

45. 4-Aminobenzoylglycine Glucuronide beta-glucuronidase
   4-Aminobenzoylglycine Glucuronide + Water -> 4-Aminobenzoylglycine + D-glucuronate  (cytosol)
   Genes: 525281.3.890_56.peg

46. atorvastatin-acyl-glucuronide / G2 beta-glucuronidase
   atorvastatin-acyl-glucuronide / G2 -> atorvastatin-lactone + D-glucuronate  (cytosol)
   Genes: 525281.3.890_56.peg

47. atorvastatin-ether-glucuronide -G1 beta-glucuronidase
   atorvastatin-ether-glucuronide -G1 + 2 Water -> atorvastatin-acid + 2 D-glucuronate  (cytosol)
   Genes: 525281.3.890_56.peg

48. atorvastatin-lactone-ether-glucuronide / G3 beta-glucuronidase
   atorvastatin-lactone-ether-glucuronide / G3 + Water -> atorvastatin-lactone + D-glucuronate  (cytosol)
   Genes: 525281.3.890_56.peg

49. Bis-(P-Hydroxy-Phenyl)-Pyridyl-2-Methane Glucuronide beta-glucuronidase
   Bis-(P-Hydroxy-Phenyl)-Pyridyl-2-Methane Glucuronide + Water -> (Bis-(P-Hydroxyphenyl)-Pyridyl-2-Methane + D-glucuronate + proton  (cytosol)
   Genes: 525281.3.890_56.peg

50. BILR M10 beta-glucuronidase
   BILR M10 + Water -> BILR 355 + D-glucuronate + proton  (cytosol)
   Genes: 525281.3.890_56.peg

51. BILR M12 beta-glucuronidase
   BILR M12 + Water -> BILR M7 + D-glucuronate + proton  (cytosol)
   Genes: 525281.3.890_56.peg

52. BILR M15 beta-glucuronidase
   BILR M15 + Water -> BILR M14 + D-glucuronate + proton  (cytosol)
   Genes: 525281.3.890_56.peg

53. BILR M16 beta-glucuronidase
   BILR M16 + Water -> BILR 355 + D-glucuronate + proton  (cytosol)
   Genes: 525281.3.890_56.peg

54. Bosentan Glucuronide beta-glucuronidase
   Bosentan Glucuronide + Water -> Bosentan + D-glucuronate + proton  (cytosol)
   Genes: 525281.3.890_56.peg

55. Benzoic Acid Glucuronide beta-glucuronidase
   Benzoic Acid Glucuronide + Water -> benzoate + D-glucuronate + proton  (cytosol)
   Genes: 525281.3.890_56.peg

56. S-carboxy ibuprofen beta-glucuronidase
   S-carboxy ibuprofen glucuronide + Water -> S-carboxy ibuprofen + D-glucuronate + proton  (cytosol)
   Genes: 525281.3.890_56.peg

57. Carbamazepine Glucuronide beta-glucuronidase
   Carbamazepine Glucuronide + Water -> Carbamazepine + D-glucuronate  (cytosol)
   Genes: 525281.3.890_56.peg

58. Cytochrome Cbb3 oxidase (Ubiquinol), periplasmatic
   4 proton [cytosol] + 0.5 O2 [cytosol] + Ubiquinol-8 [cytosol] -> Water [cytosol] + 4 proton [periplasm] + Ubiquinone-8 [cytosol]

59. CD6168 Glucuronide beta-glucuronidase
   CD6168 Glucuronide + Water -> CD6168 + D-glucuronate + 2 proton  (cytosol)
   Genes: 525281.3.890_56.peg

60. Chloramphenicol 3-Glucuronide beta-glucuronidase
   Chloramphenicol 3-Glucuronide + Water -> Chloramphenicol + D-glucuronate  (cytosol)
   Genes: 525281.3.890_56.peg

61. Carboxycelecoxib Glucuronide beta-glucuronidase
   Carboxycelecoxib Glucuronide + Water -> Carboxycelecoxib + D-glucuronate + proton  (cytosol)
   Genes: 525281.3.890_56.peg

62. Celecoxib Glucuronide beta-glucuronidase
   Celecoxib Glucuronide + Water -> Celecoxib + D-glucuronate  (cytosol)
   Genes: 525281.3.890_56.peg

63. Clopidogrel Acyl-Beta-D-Glucuronide beta-glucuronidase
   Clopidogrel Acyl-Beta-D-Glucuronide + Water -> Clopidogrel Carboxylic Acid + D-glucuronate  (cytosol)
   Genes: 525281.3.890_56.peg

64. cerivastatin-M1-glucuronide beta-glucuronidase
   cerivastatin-M1-glucuronide + Water -> cerivastatin-M1 + D-glucuronate  (cytosol)
   Genes: 525281.3.890_56.peg

65. cerivastatin-M23-glucuronide beta-glucuronidase
   cerivastatin-M23-glucuronide + Water -> cerivastatin-M23 + D-glucuronate  (cytosol)
   Genes: 525281.3.890_56.peg

66. Deaminated Amiodarone Glucuronide (M14) beta-glucuronidase
   Deaminated Amiodarone Glucuronide (M14) + Water -> Deaminated Amiodarone (M5) + D-glucuronate  (cytosol)
   Genes: 525281.3.890_56.peg

67. Diclofenac Acyl Glucuronide beta-glucuronidase
   Diclofenac Acyl Glucuronide + Water -> Diclofenac + D-glucuronate + proton  (cytosol)
   Genes: 525281.3.890_56.peg

68. Di-N-Desethylamiodarone Glucuronide Conjugate (DDEA_Glc) beta-glucuronidase
   Di-N-Desethylamiodarone Glucuronide Conjugate (DDEA_Glc) + Water -> Di-N-Desethylamiodarone (DDEA) + D-glucuronate  (cytosol)
   Genes: 525281.3.890_56.peg

69. Desmethylastemozole Glucuronide beta-glucuronidase
   Desmethylastemozole Glucuronide + Water -> Desmethylastemizole + D-glucuronate  (cytosol)
   Genes: 525281.3.890_56.peg

70. Digoxin 16-Glucuronide beta-glucuronidase
   Digoxin 16-Glucuronide + Water -> Digoxin + D-glucuronate + proton  (cytosol)
   Genes: 525281.3.890_56.peg

71. Deleobuvir Glucuronide beta-glucuronidase
   Deleobuvir Glucuronide + Water -> Deleobuvir + D-glucuronate + 2 proton  (cytosol)
   Genes: 525281.3.890_56.peg

72. Donepezil Metabolite M11 beta-glucuronidase
   Donepezil Metabolite M11 + Water -> 6-O-Desmethyldonepezil + D-glucuronate  (cytosol)
   Genes: 525281.3.890_56.peg

73. Donepezil Metabolite M12 beta-glucuronidase
   Donepezil Metabolite M12 + Water -> 5-O-Desmethyl Donepezil + D-glucuronate  (cytosol)
   Genes: 525281.3.890_56.peg

74. Donepezil Metabolite M13 beta-glucuronidase
   Donepezil Metabolite M13 + Water -> Donepezil Metabolite M9 + D-glucuronate  (cytosol)
   Genes: 525281.3.890_56.peg

75. Donepezil Metabolite M14 beta-glucuronidase
   Donepezil Metabolite M14 + Water -> Donepezil Metabolite M9 + D-glucuronate  (cytosol)
   Genes: 525281.3.890_56.peg

76. Etravarine Dihydroxylated Glucuronide beta-glucuronidase
   Etravarine Dihydroxylated Glucuronide + Water -> Etravarine Dihydroxylated (M4, M5, M6) + D-glucuronate + proton  (cytosol)
   Genes: 525281.3.890_56.peg

77. Dihydroxyvoriconazole Glucuronide beta-glucuronidase
   Dihydroxyvoriconazole Glucuronide + Water -> Dihydroxyvoriconazole + D-glucuronate + proton  (cytosol)
   Genes: 525281.3.890_56.peg

78. Dextrorphan O-Glucuronide beta-glucuronidase
   Dextrorphan O-Glucuronide + Water -> Dextrorphan + D-glucuronate + proton  (cytosol)
   Genes: 525281.3.890_56.peg

79. Efavirenz Glucuronide beta-glucuronidase
   Efavirenz Glucuronide + Water -> Efavirenz + D-glucuronate + proton  (cytosol)
   Genes: 525281.3.890_56.peg

80. Eltrombopag Glucuronide (M2) beta-glucuronidase
   Eltrombopag Glucuronide (M2) + Water -> Eltrombopag + D-glucuronate + proton  (cytosol)
   Genes: 525281.3.890_56.peg

81. Eltrombopag M4 (Glucuronide Conjugate) beta-glucuronidase
   Eltrombopag M4 (Glucuronide Conjugate) + Water -> D-glucuronate + proton + Sb_Y (Intermediate Of M4)  (cytosol)
   Genes: 525281.3.890_56.peg

82. Estradiol-17-glucuronide beta-glucuronidase
   17beta-estradiol 3-glucosiduronic acid + Water -> Estradiol c + D-glucuronate + proton  (cytosol)
   Genes: 525281.3.890_56.peg

83. Estriol-16-glucuronide beta-glucuronidase
   16-Glucuronide-estriol + Water -> Estriol c + D-glucuronate + proton  (cytosol)
   Genes: 525281.3.890_56.peg

84. Estrone-3-glucuronide beta-glucuronidase
   estrone 3-glucosiduronic acid + Water -> Estrone cytosol + D-glucuronate + proton  (cytosol)
   Genes: 525281.3.890_56.peg

85. Ezetimibe Glucuronide beta-glucuronidase
   Ezetimibe Glucuronide + Water -> Ezetimibe + D-glucuronate  (cytosol)
   Genes: 525281.3.890_56.peg

86. Cytosine Deaminase (5-Fluorocytosine)
   5-Fluorocytosine + Water + proton -> 5-Fluorouracil + Ammonium  (cytosol)
   Genes: 525281.3.2558.peg

87. Cytosine Deaminase (5-Fluorocytosine), periplasmatic
   5-Fluorocytosine + Water + proton -> 5-Fluorouracil + Ammonium  (periplasm)

88. fluvstatin-glucuronide beta-glucuronidase
   fluvstatin-glucuronide + Water -> fluvastatin + D-glucuronate  (cytosol)
   Genes: 525281.3.890_56.peg

89. des-isopropyl-dihydro-fluvastatin-tetranor-glucuronide beta-glucuronidase
   des-isopropyl-dihydro-fluvastatin-tetranor-glucuronide + Water -> des-isopropyl-dihydro-fluvastatin-tetranor + D-glucuronate  (cytosol)
   Genes: 525281.3.890_56.peg

90. Galantamine Glucuronide beta-glucuronidase
   Galantamine Glucuronide + Water -> D-glucuronate + Galantamine  (cytosol)
   Genes: 525281.3.890_56.peg

91. Gemfibrozil 1-O-Beta-Glucuronide beta-glucuronidase
   Gemfibrozil 1-O-Beta-Glucuronide + Water -> D-glucuronate + Gemfibrozil + proton  (cytosol)
   Genes: 525281.3.890_56.peg

92. M3 Glucuronide beta-glucuronidase
   M3 Glucuronide + Water -> D-glucuronate + Gemfibrozil M3 (Benzoic Acid Metabolite) + proton  (cytosol)
   Genes: 525281.3.890_56.peg

93. M2 Glucuronide beta-glucuronidase
   M2 Glucuronide + Water -> D-glucuronate + Gemfibrozil M2 (Benzyl Alcohol Metabolite) + proton  (cytosol)
   Genes: 525281.3.890_56.peg

94. M1 Glucuronide beta-glucuronidase
   M1 Glucuronide + Water -> D-glucuronate + Gemfibrozil M1 (4-Ring Hydroxylated Metabolite) + proton  (cytosol)
   Genes: 525281.3.890_56.peg

95. glucuronide-thiomethyl-acetaminophen conjugate beta-glucuronidase
   glucuronide-thiomethyl-acetaminophen conjugate + Water -> D-glucuronate + thiomethyl-conjugate-acetaminophen  (cytosol)
   Genes: 525281.3.890_56.peg

96. H+/K+ Gastric/Non-Gastric P-ATPase And ABC ATPase, periplasmatic, EC 3.6.3.10, 3.6.3.12
   ATP [cytosol] + Water [cytosol] + potassium [periplasm] -> ADP [cytosol] + proton [periplasm] + potassium [cytosol] + hydrogenphosphate [cytosol]

97. Hesperetin 3 7-Diglucuronide beta-glucuronidase
   Water + Hesperetin 3,7-Diglucuronide -> D-glucuronate + Hesperetin 7-O-Glucuronide (Aglycone Of Hesperidin)  (cytosol)
   Genes: 525281.3.890_56.peg

98. Hesperetin 7-O-Glucuronide (Aglycone Of Hesperidin) beta-glucuronidase
   Water + Hesperetin 7-O-Glucuronide (Aglycone Of Hesperidin) -> D-glucuronate + Hesperetin  (cytosol)
   Genes: 525281.3.890_56.peg

99. Hesperetin 3 7-Diglucuronide beta-glucuronidase
   Water + Hesperetin 3,7-Diglucuronide -> D-glucuronate + Hesperetin 3-O-Glucuronide (Aglycone Of Hesperidin)  (cytosol)
   Genes: 525281.3.890_56.peg

100. Hesperetin 3-O-Glucuronide (Aglycone Of Hesperidin) beta-glucuronidase
   Water + Hesperetin 3-O-Glucuronide (Aglycone Of Hesperidin) -> D-glucuronate + Hesperetin  (cytosol)
   Genes: 525281.3.890_56.peg

101. Hesperetin 3-O-Glucuronide 7-Sulfate beta-glucuronidase
   Water + Hesperetin 3-O-Glucuronide 7-Sulfate -> D-glucuronate + proton + Hesperetin 7-O-Sulfate  (cytosol)
   Genes: 525281.3.890_56.peg

102. Hesperetin 7-O-Glucuronide 3-Sulfate beta-glucuronidase
   Water + Hesperetin 7-O-Glucuronide 3-Sulfate -> D-glucuronate + proton + Hesperetin 3-O-Sulfate  (cytosol)
   Genes: 525281.3.890_56.peg

103. ibuprofen acyl glucuronide beta-glucuronidase
   Water + ibuprofen acyl glucuronide -> D-glucuronate + proton + ibuprofen-S  (cytosol)
   Genes: 525281.3.890_56.peg

104. Indomethacin Glucuronide beta-glucuronidase
   Water + Indomethacin Glucuronide -> D-glucuronate + proton + Indomethacin  (cytosol)
   Genes: 525281.3.890_56.peg

105. Indanyl Glucuronide M1 beta-glucuronidase
   Water + Indanyl Glucuronide M1 -> D-glucuronate + proton + Indinavir  (cytosol)
   Genes: 525281.3.890_56.peg

106. 5-aminosalicylic acid acetylation
   Acetyl-CoA + Isoniazid <-> N-Acetylisoniazid + Coenzyme A  (cytosol)
   Genes: 525281.3.1054_48.peg

107. Isosorbide 5-Mononitrate 2-Beta-D-Glucuronide beta-glucuronidase
   Water + Isosorbide 5-Mononitrate 2-Beta-D-Glucuronide -> D-glucuronate + Isosorbide 5-Mononitrate  (cytosol)
   Genes: 525281.3.890_56.peg

108. Ketoprofen Glucuronide beta-glucuronidase
   Water + Ketoprofen Glucuronide -> D-glucuronate + proton + Ketoprofen (2-(3-Benzoylphenyl)Propionic Acid)  (cytosol)
   Genes: 525281.3.890_56.peg

109. Losartan-N1-glucuronide beta-glucuronidase
   Water + Losartan-N1-glucuronide -> D-glucuronate + proton + Losartan  (cytosol)
   Genes: 525281.3.890_56.peg

110. Losartan-M4 (glucuronide derivative) beta-glucuronidase
   Water + Losartan-M4 (glucuronide derivative) -> D-glucuronate + proton + Losartan-E3174/ losartan-M6  (cytosol)
   Genes: 525281.3.890_56.peg

111. Losartan-N2-glucuronide / Losartan-M7 beta-glucuronidase
   Water + Losartan-N2-glucuronide / Losartan-M7 -> D-glucuronate + proton + Losartan  (cytosol)
   Genes: 525281.3.890_56.peg

112. Midazolam-glucuronide beta-glucuronidase
   Water + Midazolam-Glucuronide -> D-glucuronate + proton + Midazolam  (cytosol)
   Genes: 525281.3.890_56.peg

113. Midazolam Glucuronide beta-glucuronidase
   Water + Midazolam Glucuronide -> D-glucuronate + Midazolam  (cytosol)
   Genes: 525281.3.890_56.peg

114. Misonidazole Glucuronide beta-glucuronidase
   Water + Misonidazole Glucuronide -> D-glucuronate + Misonidazole  (cytosol)
   Genes: 525281.3.890_56.peg

115. Morphine 3-Glucuronide beta-glucuronidase
   Water + Morphine 3-Glucuronide -> D-glucuronate + proton + Morphine  (cytosol)
   Genes: 525281.3.890_56.peg

116. Morphine 6-Glucuronide beta-glucuronidase
   Water + Morphine 6-Glucuronide -> D-glucuronate + proton + Morphine  (cytosol)
   Genes: 525281.3.890_56.peg

117. Metronidazole Beta-D-Glucuronide beta-glucuronidase
   Water + Metronidazole Beta-D-Glucuronide -> D-glucuronate + Metronidazole  (cytosol)
   Genes: 525281.3.890_56.peg

118. Nisoldipine (M5) Glucuronide beta-glucuronidase
   Water + Nisoldipine (M5) Glucuronide -> D-glucuronate + proton + Nisoldipine (M5)  (cytosol)
   Genes: 525281.3.890_56.peg

119. Norverapamil Glucuronide beta-glucuronidase
   Water + proton + Norverapamil Glucuronide -> D-glucuronate + Norverapamil  (cytosol)
   Genes: 525281.3.890_56.peg

120. beta-glucuronidase reaction product export Norverapamil, periplasmatic
   Norverapamil [cytosol] -> Norverapamil [periplasm]

121. N-Hydroxylated Phenacetin Glucuronide beta-glucuronidase
   N-Hydroxylated Phenacetin Glucuronide + Water -> N-Hydroxylated Phenacetin + D-glucuronate  (cytosol)
   Genes: 525281.3.890_56.peg

122. O-Desmethylepigalantamine Glucuronide beta-glucuronidase
   Water + O-Desmethylepigalantamine Glucuronide -> D-glucuronate + O-Desmethylepigalantamine  (cytosol)
   Genes: 525281.3.890_56.peg

123. O-Desmethylgalantamine Glucuronide beta-glucuronidase
   Water + O-Desmethylgalantamine Glucuronide -> D-glucuronate + O-Desmethylgalantamine  (cytosol)
   Genes: 525281.3.890_56.peg

124. Etravarine Monohydroxylated Glucuronide (M7) beta-glucuronidase
   Water + Etravarine Monohydroxylated Glucuronide (M7) -> D-glucuronate + proton + Etravarine Monohydroxylated (M1, M2, M3)  (cytosol)
   Genes: 525281.3.890_56.peg

125. Phenobarbital O-Glucuronide beta-glucuronidase
   Water + Phenobarbital O-Glucuronide -> D-glucuronate + P-Hydroxyphenobarbital  (cytosol)
   Genes: 525281.3.890_56.peg

126. 3-(3-Hydroxyphenyl)Propionate Glucuronide beta-glucuronidase
   Water + 3-(3-Hydroxyphenyl)Propionate Glucuronide -> D-glucuronate + p-hydroxyphenylpropionic acid  (cytosol)
   Genes: 525281.3.890_56.peg

127. Phenacetin Glucuronide beta-glucuronidase
   Water + Phenacetin Glucuronide -> N-Hydroxylated Phenacetin + D-glucuronate  (cytosol)
   Genes: 525281.3.890_56.peg

128. Probenecid Acyl Beta-D-Glucuronide beta-glucuronidase
   Water + Probenecid Acyl Beta-D-Glucuronide -> D-glucuronate + proton + Probenecid  (cytosol)
   Genes: 525281.3.890_56.peg

129. Prontosil Glucuronide beta-glucuronidase
   Water + Prontosil Glucuronide -> D-glucuronate + Prontosil  (cytosol)
   Genes: 525281.3.890_56.peg

130. Propranolol Glucuronide beta-glucuronidase
   Water + Propranolol Glucuronide -> D-glucuronate + Propranolol  (cytosol)
   Genes: 525281.3.890_56.peg

131. Paroxetine Mii Glucuronide beta-glucuronidase
   Water + Paroxetine Mii Glucuronide -> D-glucuronate + proton + Paroxetine Mii  (cytosol)
   Genes: 525281.3.890_56.peg

132. Paroxetine Mi Glucuronide beta-glucuronidase
   Water + Paroxetine Mi Glucuronide -> D-glucuronate + proton + Paroxetine Mi  (cytosol)
   Genes: 525281.3.890_56.peg

133. pitavastatin-glucuronide beta-glucuronidase
   2 Water + pitavastatin-glucuronide -> 2 D-glucuronate + 2 proton + pitavastatin  (cytosol)
   Genes: 525281.3.890_56.peg

134. pravastatin glucuronide beta-glucuronidase
   Water + pravastatin glucuronide -> D-glucuronate + pravastatin  (cytosol)
   Genes: 525281.3.890_56.peg

135. Lactam N-Glucuronide Of R406 beta-glucuronidase
   Water + Lactam N-Glucuronide Of R406 -> D-glucuronate + proton + R406  (cytosol)
   Genes: 525281.3.890_56.peg

136. Glucuronide R529 beta-glucuronidase
   Water + Glucuronide R529 -> D-glucuronate + proton + R529  (cytosol)
   Genes: 525281.3.890_56.peg

137. Regorafenib-glucuronide beta-glucuronidase
   Water + regorafenib-N-ß-glucuronide -> D-glucuronate + proton + Regorafenib  (cytosol)
   Genes: 525281.3.890_56.peg

138. Repaglinide Acyl-Beta-D-Glucuronide beta-glucuronidase
   Water + Repaglinide Acyl-Beta-D-Glucuronide -> D-glucuronate + proton + Repaglinide  (cytosol)
   Genes: 525281.3.890_56.peg

139. SKF 104557 Carbamyl Glucuronide beta-glucuronidase
   Water + SKF 104557 Carbamyl Glucuronide -> Carbon dioxide + D-glucuronate + proton + SKF 104557 (N-Despropyl Ropinirole)  (cytosol)
   Genes: 525281.3.890_56.peg

140. SKF 96990 Glucuronide beta-glucuronidase
   Water + SKF 96990 Glucuronide -> D-glucuronate + SKF 96990  (cytosol)
   Genes: 525281.3.890_56.peg

141. SKF 89124 Glucuronide beta-glucuronidase
   Water + SKF 89124 Glucuronide -> D-glucuronate + Hydroxy Ropinirole  (cytosol)
   Genes: 525281.3.890_56.peg

142. rosuvastatin-glucuronide beta-glucuronidase
   2 Water + rosuvastatin-glucuronide -> 2 D-glucuronate + 2 proton + rosuvastatin  (cytosol)
   Genes: 525281.3.890_56.peg

143. R-6-Hydroxywarfarin Glucuronate beta-glucuronidase
   R-6-Hydroxywarfarin Glucuronate + Water -> R-6-Hydroxywarfarin + D-glucuronate + 2 proton  (cytosol)
   Genes: 525281.3.890_56.peg

144. R-7-Hydroxy Warfarin Glucuronate beta-glucuronidase
   R-7-Hydroxy Warfarin Glucuronate + Water -> R-7-Hydroxywarfarin + D-glucuronate + 2 proton  (cytosol)
   Genes: 525281.3.890_56.peg

145. R-8-Hydroxywarfarin Glucuronate beta-glucuronidase
   R-8-Hydroxywarfarin Glucuronate + Water -> R-8-Hydroxywarfarin + D-glucuronate + 2 proton  (cytosol)
   Genes: 525281.3.890_56.peg

146. SCH 488128 beta-glucuronidase
   Water + SCH 488128 -> Ezetimibe + D-glucuronate  (cytosol)
   Genes: 525281.3.890_56.peg

147. SCH 57871 Glucuronide beta-glucuronidase
   Water + SCH 57871 Glucuronide -> D-glucuronate + SCH 57871  (cytosol)
   Genes: 525281.3.890_56.peg

148. Selenate reductase (2-demethylmenaquinone), periplasmatic
   2-Demethylmenaquinol 8 [cytosol] + selenate [periplasm] -> 2-Demethylmenaquinone 8 [cytosol] + Water [periplasm] + selenite [periplasm]

149. Selenate reductase (Menaquinol), periplasmatic
   Menaquinol 8 [cytosol] + selenate [periplasm] -> Water [periplasm] + Menaquinone 8 [cytosol] + selenite [periplasm]

150. Nw 1689 Acyl Glucuronide beta-glucuronidase
   Water + Nw 1689 Acyl Glucuronide -> D-glucuronate + proton + Nw 1689 (N-Dealkylated Safinamide)  (cytosol)
   Genes: 525281.3.890_56.peg

151. Sulfathiazole Glucuronide beta-glucuronidase
   Water + Sulfathiazole Glucuronide -> D-glucuronate + Sulfathiazole  (cytosol)
   Genes: 525281.3.890_56.peg

152. simvastatin-acyl-glucuronide beta-glucuronidase
   Water + simvastatin-acyl-glucuronide -> D-glucuronate + proton + simvastatin dihydroxy acid form  (cytosol)
   Genes: 525281.3.890_56.peg

153. 2-Sulfamoylacetylphenol Glucuronide beta-glucuronidase
   Water + 2-Sulfamoylacetylphenol Glucuronide -> D-glucuronate + proton + 2-Sulfamoylacetylphenol  (cytosol)
   Genes: 525281.3.890_56.peg

154. SN38 glucuronide beta-glucuronidase
   Water + SN38 glucuronide -> D-glucuronate + proton + SN-38  (cytosol)
   Genes: 525281.3.890_56.peg

155. Sulfinpyrazone Glucuronide beta-glucuronidase
   Water + Sulfinpyrazone Glucuronide -> D-glucuronate + Sulfinpyrazone  (cytosol)
   Genes: 525281.3.890_56.peg

156. Sulfinpyrazone Sulfone Glucuronide beta-glucuronidase
   Water + Sulfinpyrazone Sulfone Glucuronide -> D-glucuronate + Sulfinpyrazone Sulfone  (cytosol)
   Genes: 525281.3.890_56.peg

157. Sitagliptin M3 (Ether Glucuronide Conjugate Of A Hydroxylated Derivative) beta-glucuronidase
   Water + Sitagliptin M3 (Ether Glucuronide Conjugate Of A Hydroxylated Derivative) -> D-glucuronate + Sitagliptin  (cytosol)
   Genes: 525281.3.890_56.peg

158. Sitagliptin M4 (N-Carbomyl Glucuronide Conjugate) beta-glucuronidase
   Water + proton + Sitagliptin M4 (N-Carbomyl Glucuronide Conjugate) -> Carbon dioxide + D-glucuronate + Sitagliptin  (cytosol)
   Genes: 525281.3.890_56.peg

159. S-4-Hydroxywarfarin Glucuronate beta-glucuronidase
   S-4-Hydroxywarfarin Glucuronate + Water -> S-4-Hydroxywarfarin + D-glucuronate + 2 proton  (cytosol)
   Genes: 525281.3.890_56.peg

160. S-6-Hydroxywarfarin Glucuronate beta-glucuronidase
   S-6-Hydroxywarfarin Glucuronate + Water -> S-6-Hydroxywarfarin + D-glucuronate + 2 proton  (cytosol)
   Genes: 525281.3.890_56.peg

161. N-(2-Methyl-3-Chlorophenyl)-Anthranilic Acid beta-glucuronidase
   Water + N-(2-Methyl-3-Chlorophenyl)-Anthranilic Acid -> D-glucuronate + proton + Tolfenamic Acid  (cytosol)
   Genes: 525281.3.890_56.peg

162. Troglitazone Glucuronide beta-glucuronidase
   Water + Troglitazone Glucuronide -> D-glucuronate + Troglitazone  (cytosol)
   Genes: 525281.3.890_56.peg

163. NAD(P) transhydrogenase, periplasmatic, EC 1.6.1.1
   2 proton [periplasm] + Nicotinamide adenine dinucleotide - reduced [cytosol] + Nicotinamide adenine dinucleotide phosphate [cytosol] -> 2 proton [cytosol] + Nicotinamide adenine dinucleotide [cytosol] + Nicotinamide adenine dinucleotide phosphate - reduced [cytosol]

164. N-(2-Hydroxymethyl-3-Chlorophenyl)-Anthranilic Acid beta-glucuronidase
   Water + N-(2-Hydroxymethyl-3-Chlorophenyl)-Anthranilic Acid -> D-glucuronate + proton + Tolfenamic Acid 2  (cytosol)
   Genes: 525281.3.890_56.peg

165. N-(2-Hydroxymethyl-3-Chloro-4-Hydroxyphenyl)-Anthranilic Acid beta-glucuronidase
   Water + N-(2-Hydroxymethyl-3-Chloro-4-Hydroxyphenyl)-Anthranilic Acid -> D-glucuronate + proton + Tolfenamic Acid 2A  (cytosol)
   Genes: 525281.3.890_56.peg

166. N-(2-Formyl-3-Chlorophenyl) Anthranilic Acid beta-glucuronidase
   Water + N-(2-Formyl-3-Chlorophenyl) Anthranilic Acid -> D-glucuronate + proton + Tolfenamic Acid 3  (cytosol)
   Genes: 525281.3.890_56.peg

167. Tolfenamic Acid M4A beta-glucuronidase
   Water + Tolfenamic Acid M4A -> D-glucuronate + proton + Tolfenamic Acid 1A  (cytosol)
   Genes: 525281.3.890_56.peg

168. N-(2-Methyl-3- Chloro-4-Hydroxyphenyl)-Anthranilic Acid beta-glucuronidase
   Water + N-(2-Methyl-3- Chloro-4-Hydroxyphenyl)-Anthranilic Acid -> D-glucuronate + proton + Tolfenamic Acid 1A  (cytosol)
   Genes: 525281.3.890_56.peg

169. Tolfenamic Acid M5A beta-glucuronidase
   Water + Tolfenamic Acid M5A -> D-glucuronate + Tolfenamic Acid 1B  (cytosol)
   Genes: 525281.3.890_56.peg

170. Tolfenamic Acid M5B beta-glucuronidase
   Water + Tolfenamic Acid M5B -> D-glucuronate + N-(2-Methyl-3-Chloro-5-Hydroxyphenyl)-Anthranilic Acid  (cytosol)
   Genes: 525281.3.890_56.peg

171. N-(2-Methyl-3-Chloro-5-Hydroxyphenyl)-Anthranilic Acid beta-glucuronidase
   Water + N-(2-Methyl-3-Chloro-5-Hydroxyphenyl)-Anthranilic Acid -> D-glucuronate + proton + Tolfenamic Acid 1B  (cytosol)
   Genes: 525281.3.890_56.peg

172. N-(2-Carboxy-3-Chlorophenyl)-Anthranilic Acid beta-glucuronidase
   Water + N-(2-Carboxy-3-Chlorophenyl)-Anthranilic Acid -> D-glucuronate + proton + Tolfenamic Acid 4  (cytosol)
   Genes: 525281.3.890_56.peg

173. N-(2-Methyl-3-Chloro-4-Metoxyphenyl)-Anthranilic Acid beta-glucuronidase
   Water + N-(2-Methyl-3-Chloro-4-Metoxyphenyl)-Anthranilic Acid -> D-glucuronate + proton + Tolfenamic Acid 1X  (cytosol)
   Genes: 525281.3.890_56.peg

174. Telmisartan Glucuronide beta-glucuronidase
   Water + Telmisartan Glucuronide -> D-glucuronate + proton + Telmisartan  (cytosol)
   Genes: 525281.3.890_56.peg

175. Tolcapone N-Acetyl Amino Glucuronide beta-glucuronidase
   Water + Tolcapone N-Acetyl Amino Glucuronide -> D-glucuronate + Tolcapone N-Acetyl Amino Metabolite  (cytosol)
   Genes: 525281.3.890_56.peg

176. Tolcapone Amine Glucuronide beta-glucuronidase
   Water + Tolcapone Amine Glucuronide -> D-glucuronate + Tolcapone Amine Derivative  (cytosol)
   Genes: 525281.3.890_56.peg

177. Tolcapone 3-Beta-D-Glucuronide beta-glucuronidase
   Water + Tolcapone 3-Beta-D-Glucuronide -> D-glucuronate + Tolcapone  (cytosol)
   Genes: 525281.3.890_56.peg

178. Tempol 1-O-Glucuronide And 4-O-Glucoside beta-glucuronidase
   Water + Tempol 1-O-Glucuronide And 4-O-Glucoside -> D-glucuronate + proton + Tempol 4-O-Glucoside  (cytosol)
   Genes: 525281.3.890_56.peg

179. Tempol 4-O-Glucuronide beta-glucuronidase
   Water + Tempol 4-O-Glucuronide -> D-glucuronate + proton + Tempol Hydroxylamine  (cytosol)
   Genes: 525281.3.890_56.peg

180. thiomethyl-sulphoxide-acetaminophen-glucuronide beta-glucuronidase
   Water + thiomethyl-sulphoxide-acetaminophen-glucuronide -> D-glucuronate + thiomethyl-sulphoxide-conjugate-acetaminophen  (cytosol)
   Genes: 525281.3.890_56.peg

181. Eltrombopag M3 (Glucuronide Conjugate) beta-glucuronidase
   2 S-Adenosyl-L-homocysteine + Eltrombopag M3 (Glucuronide Conjugate) + 4 proton + 2 Nicotinamide adenine dinucleotide - reduced -> 2 S-Adenosyl-L-methionine + D-glucuronate + 2 Nicotinamide adenine dinucleotide + Sb-611855 (Intermediate Of M3)  (cytosol)
   Genes: 525281.3.890_56.peg

182. glucuronide-conjugate of 3-methoxy-acetaminophen beta-glucuronidase
   S-Adenosyl-L-methionine + glucuronide-conjugate of 3-methoxy-acetaminophen + Water -> 3-methoxy-acetaminophen + S-Adenosyl-L-homocysteine + D-glucuronate + proton  (cytosol)
   Genes: 525281.3.890_56.peg

Genes: 525281.3.890_56.peg, 525281.3.3949_36.peg, 525281.3.1054_48.peg, 525281.3.2558.peg

Subsystem: Drug metabolism